One subsystem of Path2Models BMID000000140748, a genome-scale metabolic model of Burkholderia pseudomallei MSHR346: 18 reactions and 31 genes.
The model assigns no subsystems; reactions are grouped by the KEGG pathway of their KEGG reaction, so a group may be only a fragment of its pathway. Arrows are two-way because the pipeline did not curate directions.

1. D-glucose-6-phosphate:NADP+ 1-oxidoreductase, EC 1.1.1.49
   H(+) + 6-O-phosphono-D-glucono-1,5-lactone + NADPH <-> NADP(+) + beta-D-glucose 6-phosphate(2-)  (intracellular)
   Genes: GBP346_A3190 or MetaCyc_GHVQ_2125_MONOMER or MetaCyc_GHVQ_3181_MONOMER
   KEGG R00835, R02736

2. Isocitrate:NADP+ oxidoreductase (decarboxylating), EC 1.1.1.42
   CO(2) + 2-oxoglutarate + NADPH <-> NADP(+) + isocitrate(3-)  (intracellular)
   Genes: GBP346_A0885
   KEGG R00267

3. glutathione:NADP+ oxidoreductase, EC 1.6.4.2, 1.8.1.7
   H(+) + glutathione disulfide(2-) + NADPH <-> NADP(+) + 2 glutathione  (intracellular)
   Genes: GBP346_A0222 or MetaCyc_GHVQ_222_MONOMER
   KEGG R00115

4. glutathione:hydrogen-peroxide oxidoreductase, EC 1.11.1.9
   hydrogen peroxide + 2 glutathione <-> glutathione disulfide(2-) + 2 H2O  (intracellular)
   Genes: GBP346_A2579
   KEGG R00274

5. gamma-L-glutamyl-L-cysteine:glycine ligase (ADP-forming), EC 6.3.2.3
   H(+) + glutathione + ADP + phosphate <-> glycine + ATP + L-gamma-glutamyl-L-cysteinate(1-)  (intracellular)
   Genes: GBP346_A0400 or MetaCyc_GHVQ_400_MONOMER
   KEGG R00497

6. L-glutamate:L-cysteine gamma-ligase (ADP-forming), EC 6.3.2.2
   H(+) + L-gamma-glutamyl-L-cysteinate(1-) + ADP + phosphate <-> ATP + L-cysteine zwitterion + L-glutamate  (intracellular)
   Genes: GBP346_A0037 or GBP346_A0399 or MetaCyc_GHVQ_37_MONOMER or MetaCyc_GHVQ_399_MONOMER
   KEGG R00894

7. L-cysteinylglycine dipeptidase, EC 3.4.11.1, 3.4.11.2, 3.4.11.23, 3.4.13.-, 3.4.13.18, 3.4.13.3
   H2O + L-cysteinylglycine <-> glycine + L-cysteine zwitterion  (intracellular)
   Genes: GBP346_A3123 or GBP346_A3786 or GBP346_A1009 or MetaCyc_GHVQ_3114_MONOMER
   KEGG R00899

8. R04951, EC 3.4.11.1, 3.4.11.2, 3.4.11.23, 3.4.13.-
   H2O + R-S-Cysteinylglycine <-> S-alkyl-L-cysteine + glycine  (intracellular)
   Genes: GBP346_A3123 or GBP346_A3786 or GBP346_A1009
   KEGG R04951

9. (5-Glutamyl)-peptide:amino-acid 5-glutamyltransferase, EC 2.3.2.2
   H2O + R-S-Glutathione <-> H(+) + R-S-Cysteinylglycine + L-glutamate  (intracellular)
   Genes: GBP346_A0375 or GBP346_A0661
   KEGG R03916

10. glutathione gamma-glutamylaminopeptidase, EC 2.3.2.2, 3.4.11.4, 3.4.19.13
   H2O + glutathione <-> L-cysteinylglycine + L-glutamate  (intracellular)
   Genes: GBP346_A0375 or GBP346_A0661
   KEGG R00494

11. glutathione:L-amino-acid 5-glutamyltransferase, EC 2.3.2.2
   H(+) + an L-amino acid + glutathione <-> 5-L-glutamyl amino acid + L-cysteinylglycine  (intracellular)
   Genes: GBP346_A0375 or GBP346_A0661 or MetaCyc_GHVQ_660_MONOMER or MetaCyc_GHVQ_375_MONOMER
   KEGG R01262

12. (5-L-Glutamyl)-L-amino-acid 5-glutamyltransferase (cyclizing), EC 2.3.2.4
   H(+) + an L-amino acid + 5-oxo-L-prolinate <-> 5-L-glutamyl amino acid  (intracellular)
   KEGG R03749

13. 5-oxo-L-proline amidohydrolase (ATP-hydrolysing), EC 3.5.2.9
   2 H2O + ATP + 5-oxo-L-prolinate <-> H(+) + ADP + L-glutamate + phosphate  (intracellular)
   KEGG R00251

14. RX:glutathione R-transferase, EC 2.5.1.18
   hexyl group + R-S-Glutathione <-> glutathione + RX  (intracellular)
   Genes: GBP346_A0174 or GBP346_A1342 or GBP346_A2005 or GBP346_A2901 or GBP346_A3532 or GBP346_A3549 or GBP346_A3550
   KEGG R03522

15. 6-phospho-D-gluconate:NADP+ 2-oxidoreductase (decarboxylating), EC 1.1.1.-, 1.1.1.44
   CO(2) + D-ribulose 5-phosphate(2-) + NADPH <-> 6-phosphonatooxy-D-gluconate + NADP(+)  (intracellular)
   KEGG R01528

16. S-adenosylmethioninamine:spermidine 3-aminopropyltransferase, EC 2.5.1.16, 2.5.1.22
   H(+) + 5'-S-methyl-5'-thioadenosine + spermine(4+) <-> spermidine(3+) + S-adenosylmethioninaminium  (intracellular)
   Genes: GBP346_A3614 or MetaCyc_GHVQ_3606_MONOMER
   KEGG R02869

17. S-adenosylmethioninamine:putrescine 3-aminopropyltransferase, EC 2.5.1.16
   H(+) + spermidine(3+) + 5'-S-methyl-5'-thioadenosine <-> putrescine + S-adenosylmethioninaminium  (intracellular)
   Genes: GBP346_A3614 or MetaCyc_GHVQ_1188_MONOMER or MetaCyc_GHVQ_3606_MONOMER
   KEGG R01920

18. S-adenosylmethioninamine:cadaverine 3-aminopropyltransferase, EC 2.5.1.16
   H(+) + 5'-S-methyl-5'-thioadenosine + aminopropylcadaverine <-> S-adenosylmethioninaminium + cadaverine  (intracellular)
   Genes: GBP346_A3614
   KEGG R08359

Subsystem: Glutathione metabolism